Glyoxylate and dicarboxylate metabolism in Acidaminococcus intestini RyC-MR95
Subsystem of AGORA 1.03 Acidaminococcus intestini RyC-MR95, a genome-scale metabolic model of Acidaminococcus intestini RyC-MR95. It holds 13 reactions and 8 genes.

reaction | equation | compartment | EC | gene rule | PMID
GCALDL: Glycoaldehyde:CO2 ligase | carbon dioxide + glycolaldehyde => proton + 3-hydroxypyruvate | cytosol | - | - | -
PGLYCP: Phosphoglycolate Phosphatase | 2-phosphonatoglycolate(3-) + Water => glycolate + hydrogenphosphate | cytosol | 3.1.3.18 | 568816.8.peg.1988 or 568816.8.peg.1649 | -
GLYCTO1: Glycolate oxidase | glycolate + O2 => glyoxylate + Hydrogen peroxide | cytosol | 1.1.3.15 | 568816.8.peg.225 | -
GLXO1: Glyoxylate Oxidase | glyoxylate + Water + Nicotinamide adenine dinucleotide => 2 proton + Nicotinamide adenine dinucleotide - reduced + oxalate(2-) | cytosol | - | 568816.8.peg.2333 | -
GLYCTO2: Glycolate oxidase | glycolate + Ubiquinone-8 => glyoxylate + Ubiquinol-8 | cytosol | - | 568816.8.peg.225 | -
GLYCTO3: Glycolate oxidase | glycolate + Menaquinone 8 => glyoxylate + Menaquinol 8 | cytosol | - | 568816.8.peg.225 | -
GLYCTO4: Glycolate oxidase | 2-Demethylmenaquinone 8 + glycolate => 2-Demethylmenaquinol 8 + glyoxylate | cytosol | - | 568816.8.peg.225 | -
TARCGLYLi: (R,R)-tartrate carboxy-lyase (D-glycerate-forming), irreversible | proton + L-tartrate => carbon dioxide + D-glycerate | cytosol | - | 568816.8.peg.550 and 568816.8.peg.550 | -
TRSARr: tartronate semialdehyde reductase | 2-Hydroxy-3-oxopropanoate + proton + Nicotinamide adenine dinucleotide - reduced <=> D-glycerate + Nicotinamide adenine dinucleotide | cytosol | 1.1.1, 1.1.1.60 | 568816.8.peg.232 | -
TARTD: L(+)-tartrate dehydratase | L-tartrate => Water + Oxaloacetate | cytosol | 4.2.1.32 | 568816.8.peg.902 or 568816.8.peg.901 | -
TARTRDH: tartrate dehydrogenase | Nicotinamide adenine dinucleotide + L-tartrate <=> proton + Nicotinamide adenine dinucleotide - reduced + Oxaloglycolate | cytosol | 1.1.1.93 | 568816.8.peg.550 and 568816.8.peg.550 | -
TARTRDH2: meso-Tartaric acid:NAD+ oxidoreductase | Nicotinamide adenine dinucleotide + meso-Tartrate <=> proton + Nicotinamide adenine dinucleotide - reduced + Oxaloglycolate | cytosol | 1.1.1.93 | 568816.8.peg.550 and 568816.8.peg.550 | -
TRSARry: tartronate semialdehyde reductase, NADP | 2-Hydroxy-3-oxopropanoate + proton + Nicotinamide adenine dinucleotide phosphate - reduced => D-glycerate + Nicotinamide adenine dinucleotide phosphate | cytosol | - | 568816.8.peg.232 | -